GeneralModel (HelikarLab/COMO): Transport, extracellular (part 4 of 19)
Organism: Homo sapiens
2693 reactions and 293 genes.

401. Resistance-Nodulation-Cell Division (RND) TCDB:2.A.60.1.14
   Bilirubin [extracellular] + Reduced Glutathione [cytoplasm] + Bicarbonate [cytoplasm] <-> Bilirubin [cytoplasm] + Reduced Glutathione [extracellular] + Bicarbonate [extracellular]
   Genes: SLCO1A2

402. Resistance-Nodulation-Cell Division (RND) TCDB:2.A.60.1.14
   Reduced Glutathione [cytoplasm] + Bicarbonate [cytoplasm] + Taurocholic acid [extracellular] <-> Reduced Glutathione [extracellular] + Bicarbonate [extracellular] + Taurocholic acid [cytoplasm]
   Genes: SLCO1A2

403. Resistance-Nodulation-Cell Division (RND) TCDB:2.A.60.1.14
   Reduced Glutathione [cytoplasm] + Bicarbonate [cytoplasm] + Taurochenodeoxycholate [extracellular] <-> Reduced Glutathione [extracellular] + Bicarbonate [extracellular] + Taurochenodeoxycholate [cytoplasm]
   Genes: SLCO1A2

404. Resistance-Nodulation-Cell Division (RND) TCDB:2.A.60.1.14
   Lithocholate [extracellular] + Reduced Glutathione [cytoplasm] + Bicarbonate [cytoplasm] <-> Lithocholate [cytoplasm] + Reduced Glutathione [extracellular] + Bicarbonate [extracellular]
   Genes: SLCO1A2

405. Transport of Lithocholate, Active Transport, EC 6.3.2.11
   Lithocholate [cytoplasm] + ATP [cytoplasm] + H2O [cytoplasm] -> Lithocholate [extracellular] + ADP [cytoplasm] + H+ [cytoplasm] + Orthophosphate [cytoplasm]
   Genes: ABCB11 or ABCC3 or ABCC11

406. Transport of Lithocholate, Sodium Symport
   Lithocholate [cytoplasm] + Sodium [cytoplasm] <-> Lithocholate [extracellular] + Sodium [extracellular]
   Genes: SLC10A1

407. Resistance-Nodulation-Cell Division (RND) TCDB:2.A.60.1.14
   Lithocholate [extracellular] + Glutathionyl-Leuc4 [cytoplasm] + Bicarbonate [cytoplasm] -> Lithocholate [cytoplasm] + Glutathionyl-Leuc4 [extracellular] + Bicarbonate [extracellular]
   Genes: SLCO1A2

408. Transport of Deoxycholate, Antiport with Bicarbonate
   Deoxycholate [cytoplasm] + Bicarbonate [extracellular] <-> Deoxycholate [extracellular] + Bicarbonate [cytoplasm]
   Note: These data indicate that oatp-mediated taurocholate transport is Na+-independent, saturable, and accompanied by HCO3- exchange. We conclude that organic anion/base exchange is an important, potentially regulatable component of oatp function.

409. Transport of Taurodeoxycholate, Antiport with Bicarbonate
   Bicarbonate [extracellular] + Taurodeoxycholic Acid [cytoplasm] <-> Bicarbonate [cytoplasm] + Taurodeoxycholic Acid [extracellular]
   Note: These data indicate that oatp-mediated taurocholate transport is Na+-independent, saturable, and accompanied by HCO3- exchange. We conclude that organic anion/base exchange is an important, potentially regulatable component of oatp function.

410. Transport by OATP1B Carriers into Extracellular Space
   Coproporphyrin I [extracellular] + Bicarbonate [cytoplasm] -> Coproporphyrin I [cytoplasm] + Bicarbonate [extracellular]
   Genes: SLCO1B1 or SLCO1B3
   Note: in hepatocytes, uptake only

411. Transport by Atb Binding Cassette Transporter ABCc2 into Extracellular Space, EC 3.6.3.44
   Coproporphyrin I [cytoplasm] + ATP [cytoplasm] + H2O [cytoplasm] -> Coproporphyrin I [extracellular] + ADP [cytoplasm] + H+ [cytoplasm] + Orthophosphate [cytoplasm]
   Genes: ABCC2
   Note: evidence in hepatocytes (canalicular membrane), excretion into bile (same carrier for coproporphyrin I and III but with higher affinity for coproporphyrin I)

412. Passive Diffusion into Extracellular Space
   Coproporphyrin I [cytoplasm] -> Coproporphyrin I [extracellular]
   Note: evidence in hepatocytes (basolateral membrane), passive excretion into urine of the fraction that is not excreted into bile

413. Cholic acid 3-sulfate transport via bicarbonate countertransport
   Cholic acid 3-sulfate [extracellular] + Bicarbonate [cytoplasm] <-> Cholic acid 3-sulfate [cytoplasm] + Bicarbonate [extracellular]
   Genes: (SLCO1B3) or (SLCO1B1)
   Note: Sulfated bile acids are taken up by OATP family transporters into hepatocytes.

414. Cholic acid 3-sulfate ABC bile acid transporter
   ATP [cytoplasm] + Cholic acid 3-sulfate [cytoplasm] + H2O [cytoplasm] -> ADP [cytoplasm] + Cholic acid 3-sulfate [extracellular] + H+ [cytoplasm] + Orthophosphate [cytoplasm]
   Genes: (ABCC3) or ABCC4 or ABCC2 or (ABCG2)
   Note: Sulfated bile acids are excreted from the liver into systematic blood circulation via MRP3 or MRP4.In the enterocyte, they are released into the lumen by MRP2 or ABCG2

415. Transport of 5Beta-Cholestane-3Alpha, 7Alpha, 12Alpha, 24S, 25-Pentol, Atiport with Bicarbonate
   5Beta-Cholestane-3Alpha,7Alpha,12Alpha,24S,25-Pentol [cytoplasm] + Bicarbonate [extracellular] <-> 5Beta-Cholestane-3Alpha,7Alpha,12Alpha,24S,25-Pentol [extracellular] + Bicarbonate [cytoplasm]
   Note: These data indicate that oatp-mediated taurocholate transport is Na+-independent, saturable, and accompanied by HCO3- exchange. We conclude that organic anion/base exchange is an important, potentially regulatable component of oatp function.

416. Transport by OATP1B Carriers into Extracellular Space, EC 3.6.3.44
   Coproporphyrin Iii [extracellular] + Bicarbonate [cytoplasm] -> Coproporphyrin Iii [cytoplasm] + Bicarbonate [extracellular]
   Genes: SLCO1B1 or SLCO1B3 or SLCO2B1
   Note: evidence in hepatocytes, uptake only

417. Transport by Atb Binding Cassette Transporter ABCc2 into Extracellular Space
   Coproporphyrin Iii [cytoplasm] + ATP [cytoplasm] + H2O [cytoplasm] -> Coproporphyrin Iii [extracellular] + ADP [cytoplasm] + H+ [cytoplasm] + Orthophosphate [cytoplasm]
   Genes: ABCC2 or ABCB6
   Note: evidence in hepatocytes (canalicular membrane), excretion into bile (same carrier for coproporphyrin I and III but with higher affinity for coproporphyrin I). Evidence in gastric cells

418. Passive Diffusion into Extracellular Space
   Coproporphyrin Iii [cytoplasm] -> Coproporphyrin Iii [extracellular]
   Note: evidence in hepatocytes (basolateral membrane), passive excretion into urine of the fraction that is not excreted into bile

419. Coprostanol transport via bicarbonate countertransport
   Coprostanol [extracellular] + Bicarbonate [cytoplasm] <-> Coprostanol [cytoplasm] + Bicarbonate [extracellular]
   Genes: ((SLCO1B3)) or ((SLCO1B1)) or ((SLC51B)) or ((SLC51A))
   Note: Members of the organic anion transporting polypeptide (OATP) family (OATP1B1 and OATP1B3 in humans) in one of the main transporters on the sinusoidal membrane of the hepatocytes.  The heteromeric organic solute transporter alpha-beta (OST?-OST?; SLC51A, SLC51B) is the major transporter on the basolateral membrane of the ileocytes and colonocytes. AH

420. Coprostanol ABC bile acid transporter
   ATP [cytoplasm] + Coprostanol [cytoplasm] + H2O [cytoplasm] -> ADP [cytoplasm] + Coprostanol [extracellular] + H+ [cytoplasm] + Orthophosphate [cytoplasm]
   Genes: (ABCC3) or ABCB11 or ABCC2 or (ABCC4)
   Note: The bile salt export pump (BSEP; ABCB11) is the major transporter on the canalicular membrane of the hepatocytes.  MRP3 and MRP4 also contribute. Bile acids in the ileocyte are exported across the apical membrane by MRP2 and across the basolateral membrane by MRP3. Colonocytes also have the MRP3 transporter. Note that affinity of MRP3 for unglucuronidated BAs is low. AH

421. Coprostanol transport via sodium cotransport
   Coprostanol [extracellular] + 2 Sodium [extracellular] -> Coprostanol [cytoplasm] + 2 Sodium [cytoplasm]
   Genes: ((SLC10A1)) or ((SLC10A2))
   Note: The Na+-taurocholic acid co-transporting polypeptide (NTCP; SLC10A1) is one of the main transporters on the sinusoidal membrane of the hepatocytes. The apical sodium dependent bile acid transporter (ASBT; SLC10A2) is the major transporter on the brush border membrane of  the ileal enterocyte. AH

422. Deoxycholic acid 3-sulfate transport via bicarbonate countertransport
   Deoxycholic acid 3-sulfate [extracellular] + Bicarbonate [cytoplasm] <-> Deoxycholic acid 3-sulfate [cytoplasm] + Bicarbonate [extracellular]
   Genes: (SLCO1B3) or (SLCO1B1)
   Note: Sulfated bile acids are taken up by OATP family transporters into hepatocytes.

423. Deoxycholic acid 3-sulfate ABC bile acid transporter
   ATP [cytoplasm] + Deoxycholic acid 3-sulfate [cytoplasm] + H2O [cytoplasm] -> ADP [cytoplasm] + Deoxycholic acid 3-sulfate [extracellular] + H+ [cytoplasm] + Orthophosphate [cytoplasm]
   Genes: (ABCC3) or ABCC4 or ABCC2 or (ABCG2)
   Note: Sulfated bile acids are excreted from the liver into systematic blood circulation via MRP3 or MRP4.In the enterocyte, they are released into the lumen by MRP2 or ABCG2

424. Dehydroepiandrosterone sulfate transport via bicarbonate countertransport
   3Beta-Hydroxyandrost-5-En-17-One 3-Sulfate [extracellular] + Bicarbonate [cytoplasm] <-> 3Beta-Hydroxyandrost-5-En-17-One 3-Sulfate [cytoplasm] + Bicarbonate [extracellular]
   Genes: SLCO2B1 or SLCO1A2 or SLCO1B3 or SLCO1B1

425. Dhea Transport by ABCa11
   ATP [cytoplasm] + 3Beta-Hydroxyandrost-5-En-17-One 3-Sulfate [cytoplasm] + H2O [cytoplasm] -> ADP [cytoplasm] + 3Beta-Hydroxyandrost-5-En-17-One 3-Sulfate [extracellular] + H+ [cytoplasm] + Orthophosphate [cytoplasm]
   Genes: ABCC11

426. Resistance-Nodulation-Cell Division (RND) TCDB:2.A.60.1.5
   Glutathionyl-Leuc4 [cytoplasm] + 3Beta-Hydroxyandrost-5-En-17-One 3-Sulfate [extracellular] + Bicarbonate [cytoplasm] -> Glutathionyl-Leuc4 [extracellular] + 3Beta-Hydroxyandrost-5-En-17-One 3-Sulfate [cytoplasm] + Bicarbonate [extracellular]
   Genes: SLCO1B1

427. Dheas intracellular transport
   3Beta-Hydroxyandrost-5-En-17-One 3-Sulfate [endoplasmic_reticulum] <-> 3Beta-Hydroxyandrost-5-En-17-One 3-Sulfate [cytoplasm]
   Note: specific mechanism not known NJ

428. Organic anion transporter 5 Utilized transport
   3Beta-Hydroxyandrost-5-En-17-One 3-Sulfate [extracellular] <-> 3Beta-Hydroxyandrost-5-En-17-One 3-Sulfate [cytoplasm]
   Genes: SLC22A10

429. Estradiol glucuronide transport via bicarbonate countertransport
   17Beta-Estradiol 3-Glucosiduronic Acid [extracellular] + Bicarbonate [cytoplasm] <-> 17Beta-Estradiol 3-Glucosiduronic Acid [cytoplasm] + Bicarbonate [extracellular]
   Genes: SLCO1B3 or SLCO4A1 or SLCO1B1 or SLCO1A2 or SLCO1C1

430. 17-beta-D-glucuronide transport (ATP-dependent)
   ATP [cytoplasm] + 17Beta-Estradiol 3-Glucosiduronic Acid [cytoplasm] + H2O [cytoplasm] -> ADP [cytoplasm] + 17Beta-Estradiol 3-Glucosiduronic Acid [extracellular] + H+ [cytoplasm] + Orthophosphate [cytoplasm]
   Genes: ABCC4

431. 17Beta-Estradiol 3-Glucosiduronic Acid Transport by ABCa8
   ATP [cytoplasm] + 17Beta-Estradiol 3-Glucosiduronic Acid [extracellular] + H2O [cytoplasm] -> ADP [cytoplasm] + 17Beta-Estradiol 3-Glucosiduronic Acid [cytoplasm] + H+ [cytoplasm] + Orthophosphate [cytoplasm]
   Genes: ABCA8

432. Estrone 3-sulfate transport via bicarbonate countertransport
   Estrone 3-Sulfate [extracellular] + Bicarbonate [cytoplasm] <-> Estrone 3-Sulfate [cytoplasm] + Bicarbonate [extracellular]
   Genes: SLCO2B1 or SLCO1B1 or SLCO1C1 or SLCO1A2 or SLCO3A1 or SLCO4A1 or SLCO1B3

433. Estrone-Sulphate Transport by ABCa11
   ATP [cytoplasm] + Estrone 3-Sulfate [cytoplasm] + H2O [cytoplasm] -> ADP [cytoplasm] + Estrone 3-Sulfate [extracellular] + H+ [cytoplasm] + Orthophosphate [cytoplasm]
   Genes: ABCC11

434. Estrone-3-sulfate transport via sodium cotransport
   Estrone 3-Sulfate [extracellular] + 2 Sodium [extracellular] -> Estrone 3-Sulfate [cytoplasm] + 2 Sodium [cytoplasm]
   Genes: SLC10A1
   Note: electrogenic uptake NJ

435. Organic anion transporter 5 Utilized transport
   Estrone 3-Sulfate [extracellular] <-> Estrone 3-Sulfate [cytoplasm]
   Genes: SLC22A10

436. Estrone-Sulphate Transport by ABCa8
   ATP [cytoplasm] + Estrone 3-Sulfate [extracellular] + H2O [cytoplasm] -> ADP [cytoplasm] + Estrone 3-Sulfate [cytoplasm] + H+ [cytoplasm] + Orthophosphate [cytoplasm]
   Genes: ABCA8

437. Resistance-Nodulation-Cell Division (RND) TCDB:2.A.60.1.5
   Glutathionyl-Leuc4 [cytoplasm] + Estrone 3-Sulfate [extracellular] + Bicarbonate [cytoplasm] -> Glutathionyl-Leuc4 [extracellular] + Estrone 3-Sulfate [cytoplasm] + Bicarbonate [extracellular]
   Genes: SLCO1B1

438. Folate Transport by OATP
   Folate [extracellular] + Bicarbonate [cytoplasm] <-> Folate [cytoplasm] + Bicarbonate [extracellular]
   Genes: SLCO1B1 or SLCO1A2

439. Folate Transport by ABCa11
   ATP [cytoplasm] + Folate [cytoplasm] + H2O [cytoplasm] -> ADP [cytoplasm] + Folate [extracellular] + H+ [cytoplasm] + Orthophosphate [cytoplasm]
   Genes: ABCC11 or ABCC1 or ABCC2 or ABCB4 or ABCC4 or ABCC5 or ABCG2

440. Folate Transport by Oats
   Folate [extracellular] + Sulfate [cytoplasm] <-> Folate [cytoplasm] + Sulfate [extracellular]
   Genes: SLC22A7 or SLC22A8 or SLC22A11

441. Folate transport via anion exchange
   Folate [extracellular] + H2O [cytoplasm] <-> Folate [cytoplasm] + H2O [extracellular]
   Genes: SLC19A1

442. FOLt2le
   Folate [extracellular] + Hydroxide Ion [cytoplasm] <-> Folate [cytoplasm] + Hydroxide Ion [extracellular]

443. 5MTHFt2le
   5-Methyltetrahydrofolate [extracellular] + Hydroxide Ion [cytoplasm] <-> 5-Methyltetrahydrofolate [cytoplasm] + Hydroxide Ion [extracellular]

444. 5-Methyltetrahydrofolate transport via receptor binding and protolysis
   5-Methyltetrahydrofolate [extracellular] <-> 5-Methyltetrahydrofolate [cytoplasm]
   Genes: FOLR1 or FOLR3

445. 5-methyltetrahydrofolate transport via anion exchange
   5-Methyltetrahydrofolate [extracellular] + H2O [cytoplasm] <-> 5-Methyltetrahydrofolate [cytoplasm] + H2O [extracellular]
   Genes: SLC19A1

446. Hydroxyprogesterone Transport, Antiport
   (20S)-20-Hydroxypregn-4-En-3-One [extracellular] + Hydroxide Ion [cytoplasm] <-> (20S)-20-Hydroxypregn-4-En-3-One [cytoplasm] + Hydroxide Ion [extracellular]
   Genes: SLC19A1
   Note: These results suggest that progesterone inhibits reduced folate carrier (RFC). In conclusion, our results show that progesterone, a sterol produced by the placenta, inhibits both folic acid (FA) uptake and efflux in BeWo cells and primary cultured human trophoblasts.

447. HMR_7977
   (20S)-20-Hydroxypregn-4-En-3-One [cytoplasm] <-> (20S)-20-Hydroxypregn-4-En-3-One [extracellular]

448. Hydroxyprogesterone Transport, Active
   (20S)-20-Hydroxypregn-4-En-3-One [extracellular] + ATP [cytoplasm] + H2O [cytoplasm] + Sodium [extracellular] -> ADP [cytoplasm] + (20S)-20-Hydroxypregn-4-En-3-One [cytoplasm] + H+ [cytoplasm] + Sodium [cytoplasm] + Orthophosphate [cytoplasm]

449. Transport by Rfc into Extracellular Space
   5,10-Methylenetetrahydrofolate [extracellular] + Hydroxide Ion [cytoplasm] <-> 5,10-Methylenetetrahydrofolate [cytoplasm] + Hydroxide Ion [extracellular]
   Genes: SLC19A1
   Note: added folate transporter

450. Transport by ABCa11 into Extracellular Space
   ATP [cytoplasm] + H2O [cytoplasm] + 5,10-Methylenetetrahydrofolate [cytoplasm] -> ADP [cytoplasm] + H+ [cytoplasm] + 5,10-Methylenetetrahydrofolate [extracellular] + Orthophosphate [cytoplasm]
   Genes: ABCC11 or ABCC1 or ABCC2 or ABCB4 or ABCC4 or ABCC5 or ABCG2
   Note: added folate transporter

451. Transport by Pcet into Extracellular Space
   H+ [extracellular] + 5,10-Methylenetetrahydrofolate [extracellular] -> H+ [cytoplasm] + 5,10-Methylenetetrahydrofolate [cytoplasm]
   Genes: SLC46A1
   Note: Tests different folic acid deriviatives for rescue potential, however only 5-methyltetrahydrofolic acid not the actual metabolite.

452. Transport by Folr into Extracellular Space, EC 3.6.3.44
   5,10-Methylenetetrahydrofolate [extracellular] -> 5,10-Methylenetetrahydrofolate [cytoplasm]
   Genes: FOLR1 or FOLR2 or FOLR3
   Note: added folate transporter

453. Transport of Trans-4-Coumarate, Extracellular
   Trans-4-Coumarate [cytoplasm] + Hydroxide Ion [extracellular] <-> Trans-4-Coumarate [extracellular] + Hydroxide Ion [cytoplasm]
   Genes: SLC22A11

454. HMR_6533
   2 Chloride [extracellular] + Hydroxide Ion [cytoplasm] -> 2 Chloride [cytoplasm] + Hydroxide Ion [extracellular]
   Genes: SLC26A6

455. Bicarbonate transport (Cl-/HCO3- exchange)
   Chloride [cytoplasm] + Bicarbonate [extracellular] <-> Chloride [extracellular] + Bicarbonate [cytoplasm]
   Genes: SLC4A2 or SLC4A9 or SLC4A1 or SLC4A3

456. Chloride transport via iodide countertransport
   Chloride [extracellular] + 2 Iodide [cytoplasm] -> Chloride [cytoplasm] + 2 Iodide [extracellular]
   Genes: SLC26A4

457. K+-Cl- cotransporter (NH4+)
   Chloride [extracellular] + Ammonium [extracellular] <-> Chloride [cytoplasm] + Ammonium [cytoplasm]
   Genes: SLC12A4 or SLC12A7 or SLC12A6

458. K+-Cl- cotransport
   Chloride [extracellular] + Potassium [extracellular] <-> Chloride [cytoplasm] + Potassium [cytoplasm]
   Genes: SLC12A7 or SLC12A5 or SLC12A6 or SLC12A4

459. Transport of L-Cysteate, Taurine Transport System
   L-Cysteic Acid [extracellular] + Chloride [extracellular] + 2 Sodium [extracellular] <-> L-Cysteic Acid [cytoplasm] + Chloride [cytoplasm] + 2 Sodium [cytoplasm]

460. Bicarbonate transport (HCl/NaHCO3 exchange)
   Chloride [cytoplasm] + H+ [cytoplasm] + Bicarbonate [extracellular] + Sodium [extracellular] <-> Chloride [extracellular] + H+ [extracellular] + Bicarbonate [cytoplasm] + Sodium [cytoplasm]
   Genes: SLC4A8 or SLC4A10

461. Chloride transport via hydroxide countertransport (2:1)
   2 Chloride [extracellular] + H2O [cytoplasm] -> 2 Chloride [cytoplasm] + H2O [extracellular]
   Genes: SLC26A6

462. Na+-K+-Cl- cotransport (NH4+)
   2 Chloride [extracellular] + Sodium [extracellular] + Ammonium [extracellular] <-> 2 Chloride [cytoplasm] + Sodium [cytoplasm] + Ammonium [cytoplasm]
   Genes: SLC12A1 or SLC12A2

463. Na+-K+-Cl- cotransport
   2 Chloride [extracellular] + Potassium [extracellular] + Sodium [extracellular] <-> 2 Chloride [cytoplasm] + Potassium [cytoplasm] + Sodium [cytoplasm]
   Genes: SLC12A1 or SLC12A2

464. Sulfate transport via chloride countertransport (2:1)
   Chloride [cytoplasm] + 2 Sulfate [extracellular] -> Chloride [extracellular] + 2 Sulfate [cytoplasm]
   Genes: SLC26A6

465. Chloride transport via oxalate countertransport (2:1)
   2 Chloride [extracellular] + Oxalate [cytoplasm] -> 2 Chloride [cytoplasm] + Oxalate [extracellular]
   Genes: SLC26A6

466. Oxalate transport via bicarbonate countertransport
   2 Bicarbonate [cytoplasm] + Oxalate [extracellular] -> 2 Bicarbonate [extracellular] + Oxalate [cytoplasm]
   Genes: SLC26A2 or SLC26A1 or SLC26A3

467. Glycocholic acid 3-sulfate transport via bicarbonate countertransport
   Glycocholic acid 3-sulfate [extracellular] + Bicarbonate [cytoplasm] <-> Glycocholic acid 3-sulfate [cytoplasm] + Bicarbonate [extracellular]
   Genes: (SLCO1B3) or (SLCO1B1)
   Note: Sulfated bile acids are taken up by OATP family transporters into hepatocytes.

468. Glycocholic acid 3-sulfate ABC bile acid transporter
   ATP [cytoplasm] + Glycocholic acid 3-sulfate [cytoplasm] + H2O [cytoplasm] -> ADP [cytoplasm] + Glycocholic acid 3-sulfate [extracellular] + H+ [cytoplasm] + Orthophosphate [cytoplasm]
   Genes: (ABCC3) or ABCC4 or ABCC2 or (ABCG2)
   Note: Sulfated bile acids are excreted from the liver into systematic blood circulation via MRP3 or MRP4.In the enterocyte, they are released into the lumen by MRP2 or ABCG2

469. Glycochenodeoxycholic acid 3-sulfate via bicarbonate countertransport
   Glycochenodeoxycholic acid 3-sulfate [extracellular] + Bicarbonate [cytoplasm] <-> Glycochenodeoxycholic acid 3-sulfate [cytoplasm] + Bicarbonate [extracellular]
   Genes: (SLCO1B3) or (SLCO1B1)
   Note: Sulfated bile acids are taken up by OATP family transporters into hepatocytes.

470. Glycochenodeoxycholic acid 3-sulfate ABC bile acid transporter
   ATP [cytoplasm] + Glycochenodeoxycholic acid 3-sulfate [cytoplasm] + H2O [cytoplasm] -> ADP [cytoplasm] + Glycochenodeoxycholic acid 3-sulfate [extracellular] + H+ [cytoplasm] + Orthophosphate [cytoplasm]
   Genes: (ABCC3) or ABCC4 or ABCC2 or (ABCG2)
   Note: Sulfated bile acids are excreted from the liver into systematic blood circulation via MRP3 or MRP4.In the enterocyte, they are released into the lumen by MRP2 or ABCG2

471. Glycodeoxycholic acid 3-sulfate via bicarbonate countertransport
   Glycodeoxycholic acid 3-sulfate [extracellular] + Bicarbonate [cytoplasm] <-> Glycodeoxycholic acid 3-sulfate [cytoplasm] + Bicarbonate [extracellular]
   Genes: (SLCO1B3) or (SLCO1B1)
   Note: Sulfated bile acids are taken up by OATP family transporters into hepatocytes.

472. Glycodeoxycholic acid 3-sulfate ABC bile acid transporter
   ATP [cytoplasm] + Glycodeoxycholic acid 3-sulfate [cytoplasm] + H2O [cytoplasm] -> ADP [cytoplasm] + Glycodeoxycholic acid 3-sulfate [extracellular] + H+ [cytoplasm] + Orthophosphate [cytoplasm]
   Genes: (ABCC3) or ABCC4 or ABCC2 or (ABCG2)
   Note: Sulfated bile acids are excreted from the liver into systematic blood circulation via MRP3 or MRP4.In the enterocyte, they are released into the lumen by MRP2 or ABCG2

473. Glycoursodeoxycholic acid 3-sulfate via bicarbonate countertransport
   Glycoursodeoxycholic acid 3-sulfate [extracellular] + Bicarbonate [cytoplasm] <-> Glycoursodeoxycholic acid 3-sulfate [cytoplasm] + Bicarbonate [extracellular]
   Genes: (SLCO1B3) or (SLCO1B1)
   Note: Sulfated bile acids are taken up by OATP family transporters into hepatocytes.

474. Glycoursodeoxycholic acid 3-sulfate ABC bile acid transporter
   ATP [cytoplasm] + Glycoursodeoxycholic acid 3-sulfate [cytoplasm] + H2O [cytoplasm] -> ADP [cytoplasm] + Glycoursodeoxycholic acid 3-sulfate [extracellular] + H+ [cytoplasm] + Orthophosphate [cytoplasm]
   Genes: (ABCC3) or ABCC4 or ABCC2 or (ABCG2)
   Note: Sulfated bile acids are excreted from the liver into systematic blood circulation via MRP3 or MRP4.In the enterocyte, they are released into the lumen by MRP2 or ABCG2

475. Bicarbonate transport (Na/HCO3 cotransport)
   Bicarbonate [extracellular] + Sodium [extracellular] <-> Bicarbonate [cytoplasm] + Sodium [cytoplasm]
   Genes: SLC4A7

476. HMR_6534
   Chloride [extracellular] + 2 Bicarbonate [cytoplasm] -> Chloride [cytoplasm] + 2 Bicarbonate [extracellular]
   Genes: SLC26A8 or SLC26A7 or SLC26A2 or SLC26A9

477. Hyocholic acid transport via bicarbonate countertransport
   Bicarbonate [cytoplasm] + Hyocholic acid; gamma-Muricholate [extracellular] <-> Bicarbonate [extracellular] + Hyocholic acid; gamma-Muricholate [cytoplasm]
   Genes: ((SLCO1B3)) or ((SLCO1B1)) or ((SLC51B)) or ((SLC51A))
   Note: Members of the organic anion transporting polypeptide (OATP) family (OATP1B1 and OATP1B3 in humans) in one of the main transporters on the sinusoidal membrane of the hepatocytes.  The heteromeric organic solute transporter alpha-beta (OST?-OST?; SLC51A, SLC51B) is the major transporter on the basolateral membrane of the ileocytes and colonocytes. AH

478. Isochenodeoxycholic acid transport via bicarbonate countertransport
   Bicarbonate [cytoplasm] + Isochenodeoxycholic acid; 3beta,7alpha-Dihydroxy-5beta-cholanic acid [extracellular] <-> Bicarbonate [extracellular] + Isochenodeoxycholic acid; 3beta,7alpha-Dihydroxy-5beta-cholanic acid [cytoplasm]
   Genes: ((SLCO1B3)) or ((SLCO1B1)) or ((SLC51B)) or ((SLC51A))
   Note: Members of the organic anion transporting polypeptide (OATP) family (OATP1B1 and OATP1B3 in humans) in one of the main transporters on the sinusoidal membrane of the hepatocytes.  The heteromeric organic solute transporter alpha-beta (OST?-OST?; SLC51A, SLC51B) is the major transporter on the basolateral membrane of the ileocytes and colonocytes. AH

479. Isocholic acid transport via bicarbonate countertransport
   Bicarbonate [cytoplasm] + Isochenodeoxycholic acid; 3beta,7alpha,12alpha-Trihydroxy-5beta-cholanic acid [extracellular] <-> Bicarbonate [extracellular] + Isochenodeoxycholic acid; 3beta,7alpha,12alpha-Trihydroxy-5beta-cholanic acid [cytoplasm]
   Genes: ((SLCO1B3)) or ((SLCO1B1)) or ((SLC51B)) or ((SLC51A))
   Note: Members of the organic anion transporting polypeptide (OATP) family (OATP1B1 and OATP1B3 in humans) in one of the main transporters on the sinusoidal membrane of the hepatocytes.  The heteromeric organic solute transporter alpha-beta (OST?-OST?; SLC51A, SLC51B) is the major transporter on the basolateral membrane of the ileocytes and colonocytes. AH

480. Lithocholic acid 3-sulfate transport via bicarbonate countertransport
   Bicarbonate [cytoplasm] + Lithocholic acid 3-sulfate [extracellular] <-> Bicarbonate [extracellular] + Lithocholic acid 3-sulfate [cytoplasm]
   Genes: (SLCO1B3) or (SLCO1B1)
   Note: Sulfated bile acids are taken up by OATP family transporters into hepatocytes.

481. Leukotriene C4 transport via bicarbonate countertransport
   Bicarbonate [cytoplasm] + Leukotriene C4 [extracellular] <-> Bicarbonate [extracellular] + Leukotriene C4 [cytoplasm]
   Genes: SLCO1B1 or SLCO1B3

482. Transport of Phosphoenolpyruvate
   Bicarbonate [extracellular] + Phosphoenolpyruvate [cytoplasm] <-> Bicarbonate [cytoplasm] + Phosphoenolpyruvate [extracellular]

483. Prostaglandin transport via bicarbonate countertransport
   Bicarbonate [cytoplasm] + Prostaglandin D2 [extracellular] <-> Bicarbonate [extracellular] + Prostaglandin D2 [cytoplasm]
   Genes: SLCO2A1

484. Prostaglandin transport via bicarbonate countertransport
   Bicarbonate [cytoplasm] + Prostaglandin E1 [extracellular] <-> Bicarbonate [extracellular] + Prostaglandin E1 [cytoplasm]
   Genes: SLCO2A1

485. Prostaglandin transport via bicarbonate countertransport
   Bicarbonate [cytoplasm] + Prostaglandin E2 [extracellular] <-> Bicarbonate [extracellular] + Prostaglandin E2 [cytoplasm]
   Genes: SLCO4A1 or SLCO2A1 or SLCO3A1 or SLCO1A2

486. Prostaglandin H2 transport
   Bicarbonate [cytoplasm] + Prostaglandin H2 [extracellular] <-> Bicarbonate [extracellular] + Prostaglandin H2 [cytoplasm]

487. Prostaglandin I2 transport
   Bicarbonate [cytoplasm] + Prostaglandin I2 [extracellular] <-> Bicarbonate [extracellular] + Prostaglandin I2 [cytoplasm]

488. r1538
   Bicarbonate [extracellular] + 2 Sodium [extracellular] -> Bicarbonate [cytoplasm] + 2 Sodium [cytoplasm]
   Genes: SLC4A5

489. Resistance-Nodulation-Cell Division (RND) TCDB:2.A.60.1.14
   Taurolithocholate [extracellular] + Reduced Glutathione [cytoplasm] + Bicarbonate [cytoplasm] <-> Taurolithocholate [cytoplasm] + Reduced Glutathione [extracellular] + Bicarbonate [extracellular]
   Genes: SLCO1A2

490. Resistance-Nodulation-Cell Division (RND) TCDB:2.A.60.1.14
   Glycolithocholate [extracellular] + Reduced Glutathione [cytoplasm] + Bicarbonate [cytoplasm] <-> Glycolithocholate [cytoplasm] + Reduced Glutathione [extracellular] + Bicarbonate [extracellular]
   Genes: SLCO1A2

491. Resistance-Nodulation-Cell Division (RND) TCDB:2.A.60.1.14
   Sulfoglycolithocholate [extracellular] + Reduced Glutathione [cytoplasm] + Bicarbonate [cytoplasm] <-> Sulfoglycolithocholate [cytoplasm] + Reduced Glutathione [extracellular] + Bicarbonate [extracellular]
   Genes: SLCO1A2

492. Resistance-Nodulation-Cell Division (RND) TCDB:2.A.60.1.14
   Sulfotaurolithocholate [extracellular] + Reduced Glutathione [cytoplasm] + Bicarbonate [cytoplasm] <-> Sulfotaurolithocholate [cytoplasm] + Reduced Glutathione [extracellular] + Bicarbonate [extracellular]
   Genes: SLCO1A2

493. Resistance-Nodulation-Cell Division (RND) TCDB:2.A.60.1.14
   Reduced Glutathione [cytoplasm] + Bicarbonate [cytoplasm] + L-Thyroxine [extracellular] <-> Reduced Glutathione [extracellular] + Bicarbonate [extracellular] + L-Thyroxine [cytoplasm]
   Genes: SLCO1A2

494. Resistance-Nodulation-Cell Division (RND) TCDB:2.A.60.1.14
   Reduced Glutathione [cytoplasm] + Bicarbonate [cytoplasm] + 3,3,5-Triiodo-L-Thyronine [extracellular] <-> Reduced Glutathione [extracellular] + Bicarbonate [extracellular] + 3,3,5-Triiodo-L-Thyronine [cytoplasm]
   Genes: SLCO1A2

495. Resistance-Nodulation-Cell Division (RND) TCDB:2.A.60.1.14
   3,3',5'-Triiodothyronine [extracellular] + Reduced Glutathione [cytoplasm] + Bicarbonate [cytoplasm] <-> 3,3',5'-Triiodothyronine [cytoplasm] + Reduced Glutathione [extracellular] + Bicarbonate [extracellular]
   Genes: SLCO1A2

496. Organic anion transporter 5 Utilized transport
   3,3',5'-Triiodothyronine [extracellular] <-> 3,3',5'-Triiodothyronine [cytoplasm]
   Genes: SLC22A10

497. Resistance-Nodulation-Cell Division (RND) TCDB:2.A.60.1.14
   Reduced Glutathione [cytoplasm] + Bicarbonate [cytoplasm] + Prostaglandin E2 [extracellular] <-> Reduced Glutathione [extracellular] + Bicarbonate [extracellular] + Prostaglandin E2 [cytoplasm]
   Genes: SLCO1A2

498. Resistance-Nodulation-Cell Division (RND) TCDB:2.A.60.1.5
   Reduced Glutathione [cytoplasm] + Bicarbonate [cytoplasm] + Leukotriene C4 [extracellular] <-> Reduced Glutathione [extracellular] + Bicarbonate [extracellular] + Leukotriene C4 [cytoplasm]
   Genes: SLCO1B1

499. Resistance-Nodulation-Cell Division (RND) TCDB:2.A.60.1.5
   9S,11,15S-Trihydroxy-Thromboxa-5Z,13E-Dien-1-Oic Acid [extracellular] + Reduced Glutathione [cytoplasm] + Bicarbonate [cytoplasm] <-> 9S,11,15S-Trihydroxy-Thromboxa-5Z,13E-Dien-1-Oic Acid [cytoplasm] + Reduced Glutathione [extracellular] + Bicarbonate [extracellular]
   Genes: SLCO1B1

500. Organic anion transporter 5 Utilized transport
   9S,11,15S-Trihydroxy-Thromboxa-5Z,13E-Dien-1-Oic Acid [extracellular] <-> 9S,11,15S-Trihydroxy-Thromboxa-5Z,13E-Dien-1-Oic Acid [cytoplasm]
   Genes: SLC22A10

501. Resistance-Nodulation-Cell Division (RND) TCDB:2.A.60.1.5
   Reduced Glutathione [cytoplasm] + Bicarbonate [cytoplasm] + Leukotriene E4 [extracellular] <-> Reduced Glutathione [extracellular] + Bicarbonate [extracellular] + Leukotriene E4 [cytoplasm]
   Genes: SLCO1B1

502. Resistance-Nodulation-Cell Division (RND) TCDB:2.A.60.1.14
   Reduced Glutathione [cytoplasm] + Bicarbonate [cytoplasm] + Histamine [extracellular] <-> Reduced Glutathione [extracellular] + Bicarbonate [extracellular] + Histamine [cytoplasm]
   Genes: SLCO1A2

503. Resistance-Nodulation-Cell Division (RND) TCDB:2.A.60.1.14
   Reduced Glutathione [cytoplasm] + Bicarbonate [cytoplasm] + Norepinephrine [extracellular] <-> Reduced Glutathione [extracellular] + Bicarbonate [extracellular] + Norepinephrine [cytoplasm]
   Genes: SLCO1A2

504. Resistance-Nodulation-Cell Division (RND) TCDB:2.A.60.1.14
   Reduced Glutathione [cytoplasm] + Bicarbonate [cytoplasm] + Serotonin [extracellular] <-> Reduced Glutathione [extracellular] + Bicarbonate [extracellular] + Serotonin [cytoplasm]
   Genes: SLCO1A2

505. Resistance-Nodulation-Cell Division (RND) TCDB:2.A.60.1.14
   Acetylcholine [extracellular] + Reduced Glutathione [cytoplasm] + Bicarbonate [cytoplasm] <-> Acetylcholine [cytoplasm] + Reduced Glutathione [extracellular] + Bicarbonate [extracellular]
   Genes: SLCO1A2

506. Acetylcholine secretion via secretory vesicle (ATP driven)
   Acetylcholine [cytoplasm] + ATP [cytoplasm] + H2O [cytoplasm] -> Acetylcholine [extracellular] + ADP [cytoplasm] + H+ [cytoplasm] + Orthophosphate [cytoplasm]
   Genes: SLC18A3
   Note: SAB This reaction represents the ATP driven secretion of ach from the cell.  It leaves out the vesicle because that is not a compartment.  ATP:H ratio is assumed as 1:3 for vacuolar ATPase and substrate:h ratio is 1:2.  This gives a 3:2 ratio for substrate:ATP

507. Major Facilitator(MFS) TCDB:2.A.1.19.1
   Acetylcholine [extracellular] <-> Acetylcholine [cytoplasm]
   Genes: SLC22A1

508. Resistance-Nodulation-Cell Division (RND) TCDB:2.A.60.1.14
   1-(S-Glutathionyl)-2,4-Dinitrobenzene [extracellular] + Acetylcholine [cytoplasm] + Bicarbonate [extracellular] -> 1-(S-Glutathionyl)-2,4-Dinitrobenzene [cytoplasm] + Acetylcholine [extracellular] + Bicarbonate [cytoplasm]
   Genes: SLCO1A2

509. Resistance-Nodulation-Cell Division (RND) TCDB:2.A.60.1.14
   1-(S-Glutathionyl)-2,4-Dinitrobenzene [cytoplasm] + Bicarbonate [cytoplasm] + Taurocholic acid [extracellular] -> 1-(S-Glutathionyl)-2,4-Dinitrobenzene [extracellular] + Bicarbonate [extracellular] + Taurocholic acid [cytoplasm]
   Genes: SLCO1A2

510. Resistance-Nodulation-Cell Division (RND) TCDB:2.A.60.1.14
   1-(S-Glutathionyl)-2,4-Dinitrobenzene [extracellular] + Dopamine [cytoplasm] + Bicarbonate [extracellular] -> 1-(S-Glutathionyl)-2,4-Dinitrobenzene [cytoplasm] + Dopamine [extracellular] + Bicarbonate [cytoplasm]
   Genes: SLCO1A2

511. Resistance-Nodulation-Cell Division (RND) TCDB:2.A.60.1.14
   1-(S-Glutathionyl)-2,4-Dinitrobenzene [cytoplasm] + Bicarbonate [cytoplasm] + Taurochenodeoxycholate [extracellular] -> 1-(S-Glutathionyl)-2,4-Dinitrobenzene [extracellular] + Bicarbonate [extracellular] + Taurochenodeoxycholate [cytoplasm]
   Genes: SLCO1A2

512. Resistance-Nodulation-Cell Division (RND) TCDB:2.A.60.1.14
   Dopamine [extracellular] + Reduced Glutathione [cytoplasm] + Bicarbonate [cytoplasm] <-> Dopamine [cytoplasm] + Reduced Glutathione [extracellular] + Bicarbonate [extracellular]
   Genes: SLCO1A2

513. Dopa Transport by Ent4
   Dopamine [extracellular] + H+ [extracellular] <-> Dopamine [cytoplasm] + H+ [cytoplasm]
   Genes: SLC29A4

514. DOPAt4 LPAREN 2 RPAREN r
   Dopamine [extracellular] + 2 Sodium [extracellular] <-> Dopamine [cytoplasm] + 2 Sodium [cytoplasm]
   Genes: SLC6A2 or SLC6A3

515. Dopamine uniport
   Dopamine [extracellular] <-> Dopamine [cytoplasm]
   Genes: SLC22A3 or SLC22A2 or SLC22A5
   Note: SAB electrogenic, Na indepdendent & rev NJ

516. Dopamine secretion via secretory vesicle (ATP driven), EC 2.1.1.6
   ATP [cytoplasm] + Dopamine [cytoplasm] + H2O [cytoplasm] -> ADP [cytoplasm] + Dopamine [extracellular] + H+ [cytoplasm] + Orthophosphate [cytoplasm]
   Genes: SLC18A1 or SLC18A2
   Note: SAB This reaction represents the ATP driven secretion of dopa from the cell.  It leaves out the vesicle because that is not a compartment.  ATP:H ratio is assumed as 1:3 for vacuolar ATPase and substrate:h ratio is 1:2.  This gives a 3:2 ratio for substrate:ATP

517. HMR 9614
   Dopamine [extracellular] + Sodium [extracellular] -> Dopamine [cytoplasm] + Sodium [cytoplasm]
   Genes: SLC6A3

518. Resistance-Nodulation-Cell Division (RND) TCDB:2.A.60.1.2
   Arachidonate [extracellular] + Reduced Glutathione [cytoplasm] + Bicarbonate [cytoplasm] <-> Arachidonate [cytoplasm] + Reduced Glutathione [extracellular] + Bicarbonate [extracellular]
   Genes: SLCO2A1

519. Fatty acid transport via diffusion
   Arachidonate [extracellular] <-> Arachidonate [cytoplasm]
   Genes: SLC27A5

520. Fatty acid electroneutral transport
   Arachidonate [cytoplasm] + Sodium [cytoplasm] <-> Arachidonate [extracellular] + Sodium [extracellular]
   Genes: SLC27A5
   Note: electroneutral transport NJ

521. Arachidonate (N-C18:1) Transport by FATP
   Arachidonate [extracellular] + ATP [cytoplasm] + CoA [cytoplasm] -> AMP [cytoplasm] + Arachidonoyl Coenzyme A [cytoplasm] + Diphosphate [cytoplasm]
   Genes: SLC27A1 or SLC27A4

522. HMR 0016
   0.0046 11-Cis-Eicosenoate + 0.0001 10Z-Heptadecenoic Acid + 0.0023 11Z,14Z-Eicosadienoic Acid + 0.0003 11Z,14Z,17Z-Eicosatrienoic Acid + 0.0002 13Z-Eicosenoic Acid + 0.003 13Z-Octadecenoic Acid + 0.0001 13Z,16Z-Docosadienoic Acid + 0.0001 7Z-Octadecenoic Acid + 0.0004 7Z-Tetradecenoic Acid + 0.0001 10Z,13Z,16Z,19Z-Docosatetraenoic Acid + 0.0001 10Z,13Z,16Z-Docosatriynoic Acid + 0.0001 12Z,15Z,18Z,21Z-Tetracosatetraenoic Acid + 0.0001 13Z,16Z,19Z-Docosatrienoic Acid + 0.0045 7Z-Hexadecenoic Acid + 0.0002 8Z,11Z-Eicosadienoic Acid + 0.001 9Z-Eicosenoic Acid + 0.0037 9Z-Heptadecenoic Acid + 0.0001 11Z-Docosenoic Acid + 0.0001 Heneicosanoic Acid + 0.0001 5Z,8Z,11Z-Eicosatrienoic Acid + 0.0001 Nonadecanoic Acid + 0.0001 5Z-Tetradecenoic Acid + 0.0001 Tricosanoic Acid + 0.0001 Tridecanoic Acid + 0.0001 17Z-Hexacosenoic Acid + 0.0008 Adrenic Acid + 0.0009 Arachidic Acid + 0.0051 Arachidonate + 0.0009 Docosapentaenoic Acid + 0.0012 Cervonic Acid, C22:6 N-3 + 0.0001 (4Z,7Z,10Z,13Z,16Z)-Docosa-4,7,10,13,16-Pentaenoic Acid + 0.0061 Dodecanoic Acid + 0.0021 Dihomo-Gamma-Linolenate + 0.0002 13-Docosenoate + 0.0002 Docosanoic Acid + 0.0004 Omega-3-Arachidonic Acid + 0.0001 (9E)-Octadecenoic Acid + 0.2478 Hexadecanoate (N-C16:0) + 0.0395 Hexadecenoate (N-C16:1) + 0.0001 Cerotic Acid + 0.0001 Margaric Acid + 0.0001 Lignocerate + 0.0001 Linoelaidic Acid (All Trans C18:2) + 0.1573 Linoleate + 0.0073 Alpha-Linolenate + 0.0005 Gamma-Linolenate + 0.0001 Nervonic Acid + 0.0613 Octadecanoate (N-C18:0) + 0.383 Octadecenoate (N-C18:1) + 0.0039 Pentadecanoic Acid + 0.0001 Stearidonic Acid C18:4, N-3 + 0.0001 6Z,9Z,12Z,15Z,18Z,21Z-Tetracosahexaenoic Acid + 0.0001 9Z,12Z,15Z,18Z,21Z-Tetracosapentaenoic Acid + 0.0001 6Z,9Z,12Z,15Z,18Z-Tetracosapentaenoic Acid + 0.0001 9Z,12Z,15Z,18Z-Tetracosatetraenoic Acid + 0.0009 Timnodonic Acid C20:5, N-3 + 0.035 Tetradecanoic Acid + 0.0023 9E-Tetradecenoic Acid (N-C14:1) + 0.0204 Vaccenic Acid -> Nefa-Blood-Pool-Out  (extracellular)